One subsystem of 2702.173 (emmamglass/ProbioticsAndWomensHealth), a genome-scale metabolic model of Gardnerella vaginalis: 8 reactions and 6 genes.
The model file names no subsystems; reactions are grouped by the subsystem or pathway that their identifiers have in BiGG, VMH, KEGG or MetaCyc, so a group may be only a fragment of its pathway.
Identifiers like slu:KE3_1649 are KEGG genes, often of other species, which seem to stand in for this genome's matching genes.

1. Undecaprenyl-diphosphate phosphohydrolase, EC 3.6.1.27
   Bactoprenyl diphosphate + H2O -> Undecaprenylphosphate + Phosphate + 2 H+  (cytosol)
   Genes: slu:KE3_1649

2. Udpmurac(Oyl-L-Ala-D-Gamma-Glu-L-Lys-D-Ala-D-Ala):Undecaprenyl-Phosphate Phospho-N-Acetylmuramoyl-Pentapeptide-Transferase, EC 2.7.8.13
   UDPMurAc(oyl-L-Ala-D-gamma-Glu-L-Lys-D-Ala-D-Ala) + Undecaprenylphosphate <-> UMP + MurAc(oyl-L-Ala-D-gamma-Glu-L-Lys-D-Ala-D-Ala)-diphospho- undecaprenol  (cytosol)
   Genes: gva:HMPREF0424_1104

3. Udp-N-Acetylmuramoyl-L-Alanyl-Gamma-D-Glutamyl-Meso-2,6-Diaminopimeloyl-D-Alanyl-D-Alanine:Undecaprenyl-Phosphate Phospho-N-Acetylmuramoyl-Pentapeptide-Transferase, EC 2.7.8.13
   UDP-N-acetylmuramoyl-L-alanyl-D-glutamyl-6-carboxy-L-lysyl-D-alanyl- D-alanine + Undecaprenylphosphate <-> UMP + Undecaprenyl-diphospho-N-acetylmuramoyl-L-alanyl-D-glutamyl-meso-2-6-diaminopimeloyl-D-alanyl-D-alanine  (cytosol)
   Genes: gva:HMPREF0424_1104

4. Udp-N-Acetyl-D-Glucosamine:Undecaprenyl-Diphospho-N-Acetylmuramoyl-L-Alanyl-Gamma-D-Glutamyl-Meso-2,6-Diaminopimeloyl-D-Alanyl-D-Alanine 4-Beta-N-Acetylglucosaminlytransferase, EC 2.4.1.227
   Undecaprenyl-diphospho-N-acetylmuramoyl-L-alanyl-D-glutamyl-meso-2-6-diaminopimeloyl-D-alanyl-D-alanine + UDP-N-acetylglucosamine <-> Undecaprenyl-diphospho-N-acetylmuramoyl--N-acetylglucosamine-L-ala-D-glu-meso-2-6-diaminopimeloyl-D-ala-D-ala + UDP  (cytosol)
   Genes: gva:HMPREF0424_1101 or lxy:O159_16300

5. Udp-N-Acetyl-D-Glucosamine:N-Acetyl-Alpha-D-Muramyl(Oyl-L-Ala-Gamma-D-Glu-L-Lys-D-Ala-D-Ala)-Diphosphoundecaprenol 4-Beta-N-Acetylglucosaminlytransferase, EC 2.4.1.227
   MurAc(oyl-L-Ala-D-gamma-Glu-L-Lys-D-Ala-D-Ala)-diphospho- undecaprenol + UDP-N-acetylglucosamine <-> Undecaprenyl-diphospho-N-acetylmuramoyl-(N-acetylglucosamine)-L-alanyl-gamma-D-glutamyl-L-lysyl-D-alanyl-D-alanine + UDP  (cytosol)
   Genes: gva:HMPREF0424_1101 or lxy:O159_16300

6. Udp-N-Acetylmuramoyl-L-Alanyl-D-Glutamyl-L-Lysine:Alanyl-D-Alanine Ligase (Adp-Forming), EC 6.3.2.10
   UDP-N-acetylmuramoyl-L-alanyl-D-glutamyl-L-lysine + ATP + Ala-Ala <-> UDP-N-acetylmuramoyl-L-alanyl-D-glutamyl-L-lysyl-D-alanyl-D-alanine + ADP + Phosphate + H+  (cytosol)
   Genes: gva:HMPREF0424_1105 or slac:SKTS_14590

7. UDP-N-acetylmuramoyl-L-alanyl-D-glutamate:L-lysine ligase, EC 6.3.2.7
   ATP + L-Lysine + UDP-N-acetylmuramoyl-L-alanyl-D-glutamate -> UDP-N-acetylmuramoyl-L-alanyl-gamma-D-glutamyl-L-lysine + ADP + Phosphate + H+  (cytosol)

8. UDP-N-acetylmuramoyl-L-alanyl-D-glutamyl-L-lysine:alanyl-D-alanine, EC 6.3.2.10
   ATP + Ala-Ala + UDP-N-acetylmuramoyl-L-alanyl-gamma-D-glutamyl-L-lysine -> UDPMurAc(oyl-L-Ala-D-gamma-Glu-L-Lys-D-Ala-D-Ala) + ADP + Phosphate + H+  (cytosol)

Subsystem: Peptidoglycan biosynthesis